Nitrogen metabolism in Escherichia coli str. K-12 substr. MG1655
Subsystem of m9-EX_fru_e10.0Context_Model (extrevaro/e-merlin), a genome-scale metabolic model of Escherichia coli str. K-12 substr. MG1655. It holds 9 reactions and 12 genes.
The model file names no subsystems; reactions are grouped by the subsystem or pathway that their identifiers have in BiGG, VMH, KEGG or MetaCyc, so a group may be only a fragment of its pathway.

1. 4-(2-Aminoethyl)-1,2-benzenediol:oxygen oxidoreductase(deaminating)(flavin-containing) (42A12BOOXpp), EC 1.4.3.21, 1.4.3.4, 1.4.9.2
   Dopamine + H2O + O2 -> 3,4-Dihydroxyphenylacetaldehyde + Hydrogen peroxide + Ammonium  (periplasm)
   Genes: tynA [b1386]

2. Allantoinase (ALLTN), EC 3.5.2.5
   Allantoin + H2O -> Allantoate + H+  (cytosol)
   Genes: allB [b0512]

3. Carbamate kinase (CBMKr), EC 2.7.2.2
   ATP C10H12N5O13P3 + CO2 + Ammonium <-> ADP C10H12N5O10P2 + Carbamoyl phosphate + 2 H+  (cytosol)
   Genes: yahI [b0323] or ybcF [b0521] or yqeA [b2874]

4. Cyanate aminohydrolase (CYNTAH), EC 4.2.1.104
   Cyanate + 3 H+ + Bicarbonate -> 2 CO2 + Ammonium  (cytosol)
   Genes: cynS [b0340]

5. Nitrate reductase (Ubiquinol-8) (NO3R1bpp)
   Nitrate [periplasm] + Ubiquinol-8 [cytosol] -> H2O [periplasm] + Nitrite [periplasm] + Ubiquinone-8 [cytosol]
   Genes: napC [b2202] and napB [b2203] and napH [b2204] and napG [b2205] and napA [b2206]

6. Nitrate reductase (Menaquinol-8) (periplasm) (NO3R2bpp), EC 1.7.99.4
   Menaquinol 8 [cytosol] + Nitrate [periplasm] -> H2O [periplasm] + Menaquinone 8 [cytosol] + Nitrite [periplasm]
   Genes: napC [b2202] and napB [b2203] and napA [b2206]

7. Phenethylamine oxidase (PEAMNOpp), EC 1.4.3.21, 1.4.3.22, 1.4.3.4
   H2O + O2 + Phenethylamine -> Hydrogen peroxide + Ammonium + Phenylacetaldehyde  (periplasm)
   Genes: tynA [b1386]

8. Tyramine:oxygen oxidoreductase(deaminating)(flavin-containing) (periplasm) (TYROXDApp), EC 1.4.3.21, 1.4.3.22, 1.4.3.4
   H2O + O2 + Tyramine -> 4-Hydroxyphenylacetaldehyde + Hydrogen peroxide + Ammonium  (periplasm)
   Genes: tynA [b1386]

9. Ureidoglycolate hydrolase (UGLYCH), EC 3.5.1.116, 3.5.3.19
   H2O + 2 H+ + (-)-Ureidoglycolate -> CO2 + Glyoxylate + 2 Ammonium  (cytosol)
   Genes: allA [b0505]

Genes: tynA, allB, yahI, ybcF, yqeA, cynS, napC, napB, napH, napG, napA, allA